fatty acid beta-oxidation II (peroxisome) in an organism or community that the file does not name
Subsystem of 1496.3074.PATRIC.KEGGprot.bhi (csbl/cdifficile_diet_interactions), a genome-scale metabolic model of an organism or community that the file does not name. It holds 3 reactions and 6 genes.
The model file names no subsystems; reactions are grouped by the subsystem or pathway that their identifiers have in BiGG, VMH, KEGG or MetaCyc, so a group may be only a fragment of its pathway.
Identifiers like acac:EYQ97_00785 are KEGG genes, often of other species, which seem to stand in for this genome's matching genes.

reaction | equation | compartment | EC | gene rule | PMID
Acyl-Coa Oxidase | Hexanoyl-CoA + O2 → H2O2 + (2E)-Hexenoyl-CoA | cytosol | 1.3.3.6 | acac:EYQ97_00785 or nth:Nther_1881 or psyt:DSAG12_01122 or fnu:FN1424 or ctc:CTC_01387 or cdf:CD630_10540 | -
Acyl-Coa Oxidase | Myristoyl-CoA + O2 → (2E)-Tetradecenoyl-CoA + H2O2 | cytosol | 1.3.3.6 | psyt:DSAG12_01122 | -
Acyl-Coa Oxidase | O2 + Palmitoyl-CoA → (2E)-Hexadecenoyl-CoA + H2O2 | cytosol | 1.3.3.6 | psyt:DSAG12_01122 | -

Genes: acac:EYQ97_00785, nth:Nther_1881, psyt:DSAG12_01122, fnu:FN1424, ctc:CTC_01387, cdf:CD630_10540